Amino sugar and nucleotide sugar metabolism in Borrelia recurrentis A1
Subsystem of 412418.11 (emmamglass/PATHGENN), a genome-scale metabolic model of Borrelia recurrentis A1. It holds 9 reactions and 9 genes.
The model file names no subsystems; reactions are grouped by the subsystem or pathway that their identifiers have in BiGG, VMH, KEGG or MetaCyc, so a group may be only a fragment of its pathway.
Identifiers like bre:BRE_479 are KEGG genes, often of other species, which seem to stand in for this genome's matching genes.

- UDP-N-acetylglucosamine + Phosphoenolpyruvate => UDP-N-acetylglucosamine enolpyruvate + Phosphate in the cytosol. Phosphoenolpyruvate:Udp-N-Acetyl-D-Glucosamine 1-Carboxyvinyl-Transferase (EC 2.5.1.7), encoded by bre:BRE_479.
- UDP-MurNAc + NADP <=> NADPH + H+ + UDP-N-acetylglucosamine enolpyruvate in the cytosol. UDP-N-acetylmuramate:NADP+ oxidoreductase (EC 1.1.1.158, 1.3.1.98), encoded by bre:BRE_602.
- UDP-MurNAc + NAD <=> NADH + H+ + UDP-N-acetylglucosamine enolpyruvate in the cytosol. UDP-N-acetylmuramate:NADP+ oxidoreductase (EC 1.1.1.158, 1.3.1.98), encoded by bre:BRE_602.
- N-Acetylmuramate + Protein N-pros-phosphohistidine <=> 2-acetamido-3-O-[(1R)-1-carboxylatoethyl]-2-deoxy-6-O-phosphonato-beta-D-glucopyranose + Protein histidine in the cytosol. Protein-N(pai)-phosphohistidine:sugar N(pai)-phosphotransferase (EC 2.7.1.69), encoded by bdu:BDU_561.
- N-Acetyl-beta-D-glucosamine + Protein N-pros-phosphohistidine <=> N-Acetyl-D-glucosamine 6-phosphate + Protein histidine in the cytosol. Protein-N(pai)-phosphohistidine:sugar N(pai)-phosphotransferase (EC 2.7.1.69), encoded by bre:BRE_836.
- N-Acetyl-D-glucosamine 6-phosphate <=> N-Acetylmannosamine 6-phosphate in the cytosol. N-Acetyl-D-glucosamine 6-phosphate 2-epimerase (EC 5.1.3.9), encoded by bre:BRE_650.
- H2O + N-Acetyl-D-glucosamine 6-phosphate <=> D-Glucosamine phosphate + Acetate in the cytosol. N-Acetyl-D-glucosamine-6-phosphate amidohydrolase (EC 3.5.1.25), encoded by bre:BRE_151.
- H2O + D-Glucosamine phosphate <=> NH3 + 6-O-phosphonato-beta-D-fructofuranose in the cytosol. D-Glucosamine-6-Phosphate Aminohydrolase (Ketol Isomerizing) (EC 3.5.99.6), encoded by bre:BRE_152.
- Chitobiose + H2O <=> 2 N-Acetyl-beta-D-glucosamine in the cytosol. chitobiose N-acetylglucosaminohydrolase (EC 3.2.1.52), encoded by bre:BRE_7 or bre:BRE_626.